# Peroxisome - Xanthomonas sp. CPBF 426
KEGG pathway xaz04146
Organism: Xanthomonas sp. CPBF 426 (Prokaryotes > Bacteria > other Gammaproteobacteria > Xanthomonas)
Projected from a reference pathway through KEGG orthologs, so not all of it need apply to this organism.
Only part of this genome's gene assignments is listed here.
Class: Cellular Processes > Transport and catabolism

## Genes
  XSP_001908: hydroxymethylglutaryl-CoA lyase [K01640; EC 4.1.3.4]
  nudC (XSP_000515): NAD+ diphosphatase [K03426; EC 3.6.1.22]
  XSP_003802: catalase family peroxidase [K03781; EC 1.11.1.6]
